One subsystem of C_symbiosum (DriesClose/Validation-PaRMMoSaHN), a genome-scale metabolic model of an organism or community that the file does not name: 11 reactions and 8 genes.

1. Acetyl-CoA:acetyl-CoA C-acetyltransferase, EC 2.3.1.16, 2.3.1.9
   2 Acetyl-CoA <-> CoA + Acetoacetyl-CoA  (cytosol)
   Genes: NOEMGP_10645 or NOEMGP_14215 or NOEMGP_15040
   KEGG R00238; MetaNetX MNXR95194

2. (R)-3-Hydroxybutanoyl-CoA:NADP+ oxidoreductase, EC 1.1.1.36
   H+ + NADPH + Acetoacetyl-CoA -> NADP + (R)-3-Hydroxybutanoyl-CoA  (cytosol)
   Genes: NOEMGP_10575 or NOEMGP_14435
   KEGG R01977; MetaNetX MNXR107256

3. (S)-3-Hydroxybutanoyl-CoA:NADP+ oxidoreductase, EC 1.1.1.157
   2 H+ + NADPH + Acetoacetyl-CoA -> NADP + 3-Hydroxybutanoyl-CoA  (cytosol)
   Genes: NOEMGP_10575 or NOEMGP_10635 or NOEMGP_14205 or NOEMGP_14435 or NOEMGP_15045
   KEGG R05576; MetaNetX MNXR109694

4. 3_Hydroxybutyryl_CoA_reductase, EC 1.1.1.36
   NAD + M_3_Hydroxybutyryl_CoA <-> 2 H+ + NADH + Acetoacetyl-CoA  (cytosol)
   Genes: NOEMGP_10575 or NOEMGP_14435

5. butanoyl-CoA:acetyl-CoA C-butanoyltransferase, EC 2.3.1.9, 2.3.1.16
   Acetyl-CoA + Butyryl-CoA <-> CoA + 3-Oxohexanoyl-CoA  (cytosol)
   Genes: NOEMGP_10645 or NOEMGP_14215 or NOEMGP_15040
   KEGG R01177; MetaNetX MNXR95196

6. (3R)-3-Hydroxyacyl-CoA:NADP+ oxidoreductase, EC 1.1.1.36
   H+ + NADPH + 3-Oxohexanoyl-CoA <-> NADP + (R)-Hydroxyhexanoyl-CoA  (cytosol)
   Genes: NOEMGP_10575 or NOEMGP_14435

7. (3R)-3-Hydroxyacyl-CoA:NADP+ oxidoreductase, EC 1.1.1.36
   NADP + (R)-3-Hydroxyacyl-CoA <-> H+ + NADPH + 3-Oxoacyl-CoA  (cytosol)
   Genes: NOEMGP_10575 or NOEMGP_14435
   KEGG R01779; MetaNetX MNXR107165

8. (3R)-3-Hydroxyacyl-CoA:NADP+ oxidoreductase, EC 1.1.1.36
   H+ + NADPH + 3-Oxodecanoyl-CoA <-> NADP + (R)-Hydroxydecanoyl-CoA  (cytosol)
   Genes: NOEMGP_10575 or NOEMGP_14435

9. (R)-Hydroxyacyl-CoA:NADP oxidoreductase, EC 1.1.1.36
   H+ + NADPH + 3-Oxododecanoyl-CoA <-> NADP + (R)-3-Hydroxydodecanoyl-CoA  (cytosol)
   Genes: NOEMGP_10575 or NOEMGP_14435

10. (3R)-3-Hydroxyacyl-CoA:NADP+ oxidoreductase, EC 1.1.1.36
   H+ + NADPH + 3-Oxotetradecanoyl-CoA <-> NADP + (R)-3-hydroxytetradecanoyl-coa  (cytosol)
   Genes: NOEMGP_10575 or NOEMGP_14435

11. (3R)-3-Hydroxyacyl-CoA:NADP+ oxidoreductase, EC 1.1.1.36
   H+ + NADPH + 3-Oxooctanoyl-CoA <-> NADP + (R)-Hydroxyoctanoyl-CoA  (cytosol)
   Genes: NOEMGP_10575 or NOEMGP_14435

Subsystem: polyhydroxybutanoate biosynthesis